One subsystem of 712124.0 (lanl/friendlyNets), a genome-scale metabolic model of Actinomyces sp. oral taxon 448: 3 reactions and 4 genes.
The model file names no subsystems; reactions are grouped by the subsystem or pathway that their identifiers have in BiGG, VMH, KEGG or MetaCyc, so a group may be only a fragment of its pathway.

- L-Aspartate + H+ -> beta-Alanine + CO2 in the cytosol. L-aspartate 1-carboxy-lyase (beta-alanine-forming) (EC 4.1.1.11, 4.1.1.15), encoded by EGQ74696.1.
- NADH + 2 H+ + beta-Alanine <-> 3-Aminopropanal + H2O + NAD in the cytosol. 3-aminopropanal:NAD+ oxidoreductase (EC 1.2.1.-, 1.2.1.19, 1.2.1.3), encoded by EGQ72766.1.
- ATP + beta-Alanine + Pantoate -> PPi + AMP + 2 H+ + PAN in the cytosol. (R)-Pantoate:beta-alanine ligase (AMP-forming) (EC 6.3.2.1), encoded by EGQ74695.1 or EGQ74768.1.

Subsystem: beta-Alanine metabolism